Pyrimidine synthesis in Bacteroides vulgatus ERR2221256
Subsystem of AGORA2 Bacteroides vulgatus ERR2221256, a genome-scale metabolic model of Bacteroides vulgatus ERR2221256, version 2.01. It holds 23 reactions and 18 genes.

1. Carbamoyl-Phosphate Synthase (Glutamine-Hydrolysing) (CBPS), EC 6.3.5.5
   2 ATP + L-glutamine + H2O + Bicarbonate -> 2 ADP + Carbamoyl phosphate + L-glutamate + 2 H+ + phosphate  (cytosol)
   Genes: (ERR2221256.contigs.RAST.CDS.4331 or ERR2221256.contigs.RAST.CDS.665) and ERR2221256.contigs.RAST.CDS.4330

2. aspartate carbamoyltransferase (ASPCT), EC 2.1.3.2
   L-aspartate + Carbamoyl phosphate -> N-Carbamoyl-L-aspartate + H+ + phosphate  (cytosol)
   Genes: ERR2221256.contigs.RAST.CDS.973 or ERR2221256.contigs.RAST.CDS.972

3. Dihydroorotase (DHORTS), EC 3.5.2.3
   (S)-dihydroorotate + H2O <-> N-Carbamoyl-L-aspartate + H+  (cytosol)
   Genes: ERR2221256.contigs.RAST.CDS.3436

4. CTP Synthase (Glutamine) (CTPS2), EC 6.3.4.2
   ATP + L-glutamine + H2O + UTP -> ADP + CTP + L-glutamate + 2 H+ + phosphate  (cytosol)
   Genes: ERR2221256.contigs.RAST.CDS.959

5. dihydoorotic acid dehydrogenase (quinone8) (DHORD2), EC 1.3.5.2
   (S)-dihydroorotate + Ubiquinone-8 -> Orotate + Ubiquinol-8  (cytosol)
   Genes: ERR2221256.contigs.RAST.CDS.1005 and ERR2221256.contigs.RAST.CDS.1004

6. Orotidine-5-phosphate pyrophosphate phosphoribosyltransferase (OROTPT), EC 2.4.2.10
   Orotate + 5-Phospho-alpha-D-ribose 1-diphosphate -> Orotidine 5-phosphate + Diphosphate  (cytosol)
   Genes: ERR2221256.contigs.RAST.CDS.4038

7. Orotidine-5-Phosphate Decarboxylase (OMPDC), EC 4.1.1.23
   H+ + Orotidine 5-phosphate -> CO2 + UMP  (cytosol)
   Genes: ERR2221256.contigs.RAST.CDS.2532

8. dihydroorotic acid (menaquinone-8) (DHORD5), EC 1.3.5.2
   (S)-dihydroorotate + Menaquinone 8 -> Menaquinol 8 + Orotate  (cytosol)
   Genes: ERR2221256.contigs.RAST.CDS.1005 and ERR2221256.contigs.RAST.CDS.1004

9. Uridine Kinase (ATP:Uridine) (URIK1), EC 2.7.1.213, 2.7.1.48
   ATP + Uridine -> ADP + H+ + UMP  (cytosol)
   Genes: ERR2221256.contigs.RAST.CDS.3297 or ERR2221256.contigs.RAST.CDS.537

10. cytidine kinase (dCTP:Cytidine) (URIK10), EC 2.7.1.48
   Cytidine + dCTP -> CMP + dCDP + H+  (cytosol)
   Genes: ERR2221256.contigs.RAST.CDS.3297

11. cytidine kinase (dUTP:Cytidine) (URIK11), EC 2.7.1.48
   Cytidine + dUTP -> CMP + dUDP + H+  (cytosol)
   Genes: ERR2221256.contigs.RAST.CDS.3297

12. cytidine kinase (dATP:Cytidine) (URIK12), EC 2.7.1.48
   Cytidine + dATP -> CMP + dADP + H+  (cytosol)
   Genes: ERR2221256.contigs.RAST.CDS.3297

13. cytidine kinase (dGTP:Cytidine) (URIK13), EC 2.7.1.48
   Cytidine + dGTP -> CMP + dGDP + H+  (cytosol)
   Genes: ERR2221256.contigs.RAST.CDS.3297

14. cytidine kinase (dTTP:Cytidine) (URIK14), EC 2.7.1.48
   Cytidine + dTTP -> CMP + dTDP + H+  (cytosol)
   Genes: ERR2221256.contigs.RAST.CDS.3297

15. uridine kinase (GTP:Uridine) (URIK2), EC 2.7.1.48
   GTP + Uridine -> GDP + H+ + UMP  (cytosol)
   Genes: ERR2221256.contigs.RAST.CDS.3297 or ERR2221256.contigs.RAST.CDS.537

16. uridine kinase (ITP:Uridine) (URIK3), EC 2.7.1.48
   ITP(3-) + Uridine -> H+ + IDP(3-) + UMP  (cytosol)
   Genes: ERR2221256.contigs.RAST.CDS.3297 or ERR2221256.contigs.RAST.CDS.537

17. uridine kinase (UTP:Uridine) (URIK4), EC 2.7.1.48
   Uridine + UTP -> H+ + UDP + UMP  (cytosol)
   Genes: ERR2221256.contigs.RAST.CDS.3297

18. uridine kinase (dCTP:Uridine) (URIK5), EC 2.7.1.48
   dCTP + Uridine -> dCDP + H+ + UMP  (cytosol)
   Genes: ERR2221256.contigs.RAST.CDS.3297

19. uridine kinase (dUTP:Uridine) (URIK6), EC 2.7.1.48
   dUTP + Uridine -> dUDP + H+ + UMP  (cytosol)
   Genes: ERR2221256.contigs.RAST.CDS.3297

20. uridine kinase (dATP:Uridine) (URIK7), EC 2.7.1.48
   dATP + Uridine -> dADP + H+ + UMP  (cytosol)
   Genes: ERR2221256.contigs.RAST.CDS.3297

21. uridine kinase (dGTP:Uridine) (URIK8), EC 2.7.1.48
   dGTP + Uridine -> dGDP + H+ + UMP  (cytosol)
   Genes: ERR2221256.contigs.RAST.CDS.3297

22. uridine kinase (dTTP:Uridine) (URIK9), EC 2.7.1.48
   dTTP + Uridine -> dTDP + H+ + UMP  (cytosol)
   Genes: ERR2221256.contigs.RAST.CDS.3297

23. yUMP synthetase (YUMPS), EC 4.2.1.70
   alpha-D-Ribose 5-phosphate + uracil <-> H2O + Pseudouridine 5-phosphate  (cytosol)
   Genes: (ERR2221256.contigs.RAST.CDS.1218 and ERR2221256.contigs.RAST.CDS.2706) or unknown genes and ERR2221256.contigs.RAST.CDS.2384 and unknown gene and ERR2221256.contigs.RAST.CDS.3098 and ERR2221256.contigs.RAST.CDS.1113)